Metabolic pathways - Bradyrhizobium sp. BF49 (part 9 of 9)
KEGG pathway brad01100
Organism: Bradyrhizobium sp. BF49 (Prokaryotes > Bacteria > Alphaproteobacteria > Bradyrhizobium)
The steps and any description are KEGG's general ones. This genome's genes are matched to them by orthology.

## Further reactions
(R)-S-Lactoylglutathione <=> (R)-Lactate. (R)-S-Lactoylglutathione + H2O <=> Glutathione + (R)-Lactate (R01736, EC 3.1.2.6). Catalysed by hydroxyacylglutathione hydrolase: BF49_0557, BF49_2801, BF49_7286.
O-Acetyl-L-homoserine <=> L-Homoserine. Acetyl-CoA + L-Homoserine <=> CoA + O-Acetyl-L-homoserine (R01776, EC 2.3.1.31). Catalysed by homoserine O-acetyltransferase/O-succinyltransferase: BF49_3259, BF49_4126, BF49_4572, BF49_4972; homoserine O-succinyltransferase/O-acetyltransferase: BF49_0539.
O-Acetyl-L-homoserine <=> L-Homocysteine. O-Acetyl-L-homoserine + Thiosulfate + Thioredoxin + H+ <=> L-Homocysteine + Sulfite + Thioredoxin disulfide + Acetate (R02026). Catalysed by O-acetylhomoserine (thiol)-lyase: BF49_0538, BF49_3417, BF49_6596.
Imidazole-4-acetaldehyde <=> Imidazole-4-acetate. Imidazole-4-acetaldehyde + NAD+ + H2O <=> Imidazole-4-acetate + NADH + H+ (R04065, EC 1.2.1.3). Catalysed by aldehyde dehydrogenase (NAD+): BF49_1272, BF49_1867, BF49_3132.
N-Methylhistamine <=> Methylimidazole acetaldehyde. N-Methylhistamine + H2O + Oxygen <=> Methylimidazole acetaldehyde + Ammonia + Hydrogen peroxide (R04674, EC 1.4.3.4). Catalysed by monoamine oxidase: BF49_0306.
Nicotinamide-beta-riboside <=> Nicotinamide D-ribonucleotide. Nicotinamide D-ribonucleotide + H2O <=> Nicotinamide-beta-riboside + Orthophosphate (R02323, EC 3.1.3.5). Catalysed by 5'-nucleotidase: BF49_2072; 5'/3'-nucleotidase: BF49_6795.
Nicotinamide D-ribonucleotide <=> NAD+. NAD+ + H2O <=> AMP + Nicotinamide D-ribonucleotide (R00103, EC 3.6.1.22, 3.6.1.9). Catalysed by NAD+ diphosphatase: BF49_3498; nucleoside triphosphate diphosphatase: BF49_7015.
Nicotinamide D-ribonucleotide <=> NAD+. ATP + Nicotinamide D-ribonucleotide <=> Diphosphate + NAD+ (R00137, EC 2.7.7.18). Catalysed by nicotinate-nucleotide adenylyltransferase: BF49_0428.
Nicotinamide D-ribonucleotide <=> Nicotinate D-ribonucleotide. Nicotinamide D-ribonucleotide + H2O <=> Nicotinate D-ribonucleotide + Ammonia (R02322, EC 3.5.1.42). Catalysed by nicotinamide-nucleotide amidase: BF49_4099, BF49_7026.
2-Dehydro-3-deoxy-L-rhamnonate <=> 2,4-Diketo-3-deoxy-L-fuconate. 2-Dehydro-3-deoxy-L-rhamnonate + NAD+ <=> 2,4-Diketo-3-deoxy-L-fuconate + NADH + H+ (R11339, EC 1.1.1.401). Catalysed by 2-dehydro-3-deoxy-L-rhamnonate dehydrogenase (NAD+): BF49_1142.
Deoxyuridine <=> dUMP. dUMP + H2O <=> Deoxyuridine + Orthophosphate (R02102, EC 3.1.3.5, 3.1.3.89). Catalysed by 5'-nucleotidase: BF49_2072; 5'/3'-nucleotidase: BF49_6795; 5'-nucleotidase: BF49_2234.
Deoxyuridine <=> Uracil. Deoxyuridine + Orthophosphate <=> Uracil + 2-Deoxy-D-ribose 1-phosphate (R02484, EC 2.4.2.4). Catalysed by thymidine phosphorylase: BF49_1575.
(R)-Lactaldehyde <=> Methylglyoxal. (R)-Lactaldehyde + NAD+ <=> Methylglyoxal + NADH + H+ (R02527, EC 1.1.1.79). Catalysed by glyoxylate/hydroxypyruvate reductase: BF49_4361, BF49_4940.
(R)-S-Lactoylglutathione <=> Methylglyoxal. (R)-S-Lactoylglutathione <=> Glutathione + Methylglyoxal (R02530, EC 4.4.1.5). Catalysed by lactoylglutathione lyase: BF49_3649, BF49_7127.
beta-D-Fructose 6-phosphate <=> alpha-D-Glucose 6-phosphate. alpha-D-Glucose 6-phosphate <=> beta-D-Fructose 6-phosphate (R02740, EC 5.3.1.9). Catalysed by transaldolase / glucose-6-phosphate isomerase: BF49_4894.
2-Deoxy-D-ribose 1-phosphate <=> 2-Deoxy-D-ribose 5-phosphate (R02749, EC 5.4.2.7). Catalysed by phosphopentomutase: BF49_5297.
2-Deoxy-D-ribose 5-phosphate <=> Deoxyribose. 2-Deoxy-D-ribose 5-phosphate + ADP <=> Deoxyribose + ATP (R02750, EC 2.7.1.15). Catalysed by ribokinase: BF49_1327, BF49_1850.
3-Oxoacyl-[acyl-carrier protein] <=> (3R)-3-Hydroxyacyl-[acyl-carrier protein]. (3R)-3-Hydroxyacyl-[acyl-carrier protein] + NADP+ <=> 3-Oxoacyl-[acyl-carrier protein] + NADPH + H+ (R02767, EC 1.1.1.100). Catalysed by 3-oxoacyl-[acyl-carrier protein] reductase: BF49_0642, BF49_0983, BF49_1943, BF49_3209, BF49_4109, BF49_4115, BF49_4271, BF49_4272, BF49_4978, BF49_6013.
(3R)-3-Hydroxyacyl-[acyl-carrier protein] <=> trans-2,3-Dehydroacyl-[acyl-carrier protein]. (3R)-3-Hydroxyacyl-[acyl-carrier protein] <=> trans-2,3-Dehydroacyl-[acyl-carrier protein] + H2O (R10208, EC 4.2.1.59). Catalysed by 3-hydroxyacyl-[acyl-carrier protein] dehydratase / trans-2-decenoyl-[acyl-carrier protein] isomerase: BF49_0066, BF49_0713; 3-hydroxyacyl-[acyl-carrier-protein] dehydratase: BF49_1239, BF49_6711.
UDP-N-acetylmuramoyl-L-alanine <=> UDP-N-acetylmuramoyl-L-alanyl-D-glutamate. ATP + UDP-N-acetylmuramoyl-L-alanine + D-Glutamate <=> ADP + Orthophosphate + UDP-N-acetylmuramoyl-L-alanyl-D-glutamate (R02783, EC 6.3.2.9). Catalysed by UDP-N-acetylmuramoylalanine--D-glutamate ligase: BF49_5051.
UDP-N-acetylmuramoyl-L-alanyl-gamma-D-glutamyl-L-lysine <=> UDPMurNAc(oyl-L-Ala-D-gamma-Glu-L-Lys-D-Ala-D-Ala). ATP + UDP-N-acetylmuramoyl-L-alanyl-gamma-D-glutamyl-L-lysine + D-Alanyl-D-alanine <=> ADP + Orthophosphate + UDPMurNAc(oyl-L-Ala-D-gamma-Glu-L-Lys-D-Ala-D-Ala) (R04573, EC 6.3.2.10). Catalysed by UDP-N-acetylmuramoyl-tripeptide--D-alanyl-D-alanine ligase: BF49_5049.
UDPMurNAc(oyl-L-Ala-D-gamma-Glu-L-Lys-D-Ala-D-Ala) <=> MurAc(oyl-L-Ala-D-gamma-Glu-L-Lys-D-Ala-D-Ala)-diphospho-undecaprenol. UDPMurNAc(oyl-L-Ala-D-gamma-Glu-L-Lys-D-Ala-D-Ala) + di-trans,poly-cis-Undecaprenyl phosphate <=> UMP + MurAc(oyl-L-Ala-D-gamma-Glu-L-Lys-D-Ala-D-Ala)-diphospho-undecaprenol (R05629, EC 2.7.8.13). Catalysed by phospho-N-acetylmuramoyl-pentapeptide-transferase: BF49_5050.
MurAc(oyl-L-Ala-D-gamma-Glu-L-Lys-D-Ala-D-Ala)-diphospho-undecaprenol <=> Undecaprenyl-diphospho-N-acetylmuramoyl-(N-acetylglucosamine)-L-alanyl-gamma-D-glutamyl-L-lysyl-D-alanyl-D-alanine. MurAc(oyl-L-Ala-D-gamma-Glu-L-Lys-D-Ala-D-Ala)-diphospho-undecaprenol + UDP-N-acetyl-alpha-D-glucosamine <=> Undecaprenyl-diphospho-N-acetylmuramoyl-(N-acetylglucosamine)-L-alanyl-gamma-D-glutamyl-L-lysyl-D-alanyl-D-alanine + UDP (R05662, EC 2.4.1.227). Catalysed by UDP-N-acetylglucosamine--N-acetylmuramyl-(pentapeptide) pyrophosphoryl-undecaprenol N-acetylglucosamine transferase: BF49_5054.
XTP <=> Xanthosine 5'-phosphate. XTP + H2O <=> Xanthosine 5'-phosphate + Diphosphate (R02720, EC 3.6.1.66). Catalysed by XTP/dITP diphosphohydrolase: BF49_0169.
5-Hydroxyindoleacetaldehyde <=> Serotonin. Serotonin + H2O + Oxygen <=> 5-Hydroxyindoleacetaldehyde + Ammonia + Hydrogen peroxide (R02908, EC 1.4.3.4). Catalysed by monoamine oxidase: BF49_0306.
Pantetheine <=> Pantetheine 4'-phosphate. ATP + Pantetheine <=> ADP + Pantetheine 4'-phosphate (R02971, EC 2.7.1.33). Catalysed by type I pantothenate kinase: BF49_0187.
UDP-N-acetylmuramoyl-L-alanine <=> UDP-N-acetylmuramate. ATP + UDP-N-acetylmuramate + L-Alanine <=> ADP + Orthophosphate + UDP-N-acetylmuramoyl-L-alanine (R03193, EC 6.3.2.8). Catalysed by UDP-N-acetylmuramate--alanine ligase: BF49_5055.
4-Trimethylammoniobutanal <=> 4-Trimethylammoniobutanoate. 4-Trimethylammoniobutanal + NAD+ + H2O <=> 4-Trimethylammoniobutanoate + NADH + H+ (R03283, EC 1.2.1.3). Catalysed by aldehyde dehydrogenase (NAD+): BF49_1272, BF49_1867, BF49_3132.
2-Carboxy-2,5-dihydro-5-oxofuran-2-acetate <=> 3-Carboxy-cis,cis-muconate (R03307, EC 5.5.1.2). Catalysed by 3-carboxy-cis,cis-muconate cycloisomerase: BF49_1527, BF49_4053, BF49_5982.
3-Carboxy-cis,cis-muconate <=> 3,4-Dihydroxybenzoate. 3,4-Dihydroxybenzoate + Oxygen <=> 3-Carboxy-cis,cis-muconate (R01631, EC 1.13.11.3). Catalysed by protocatechuate 3,4-dioxygenase, alpha subunit: BF49_2610, BF49_7258; protocatechuate 3,4-dioxygenase, beta subunit: BF49_2611, BF49_7259.
(R)-3-(4-Hydroxyphenyl)lactate <=> 3-(4-Hydroxyphenyl)pyruvate. (R)-3-(4-Hydroxyphenyl)lactate + NAD+ <=> 3-(4-Hydroxyphenyl)pyruvate + NADH + H+ (R03337, EC 1.1.1.237). Catalysed by hydroxycarboxylate dehydrogenase B: BF49_1720, BF49_1774.
(R)-3-(4-Hydroxyphenyl)lactate <=> 3-(4-Hydroxyphenyl)pyruvate. (R)-3-(4-Hydroxyphenyl)lactate + NADP+ <=> 3-(4-Hydroxyphenyl)pyruvate + NADPH + H+ (R03339, EC 1.1.1.237). Catalysed by hydroxycarboxylate dehydrogenase B: BF49_1720, BF49_1774.
2-Carboxy-2,5-dihydro-5-oxofuran-2-acetate <=> 2-Oxo-2,3-dihydrofuran-5-acetate. 2-Carboxy-2,5-dihydro-5-oxofuran-2-acetate <=> 2-Oxo-2,3-dihydrofuran-5-acetate + CO2 (R03470, EC 4.1.1.44). Catalysed by 4-carboxymuconolactone decarboxylase: BF49_3273, BF49_5980, BF49_6918, BF49_7168.
2',3'-Cyclic AMP <=> 3'-AMP. 2',3'-Cyclic AMP + H2O <=> 3'-AMP (R03537, EC 3.1.4.16). Catalysed by 2',3'-cyclic-nucleotide 2'-phosphodiesterase: BF49_4306.
3'-AMP <=> Adenosine. 3'-AMP + H2O <=> Adenosine + Orthophosphate (R01562, EC 3.1.3.6). Catalysed by 5'/3'-nucleotidase: BF49_6795.
2',3'-Cyclic UMP <=> 3'-UMP. 2',3'-Cyclic UMP + H2O <=> 3'-UMP (R03538, EC 3.1.4.16). Catalysed by 2',3'-cyclic-nucleotide 2'-phosphodiesterase: BF49_4306.
3'-UMP <=> Uridine. 3'-UMP + H2O <=> Uridine + Orthophosphate (R01877, EC 3.1.3.6). Catalysed by 5'/3'-nucleotidase: BF49_6795.
Cyanate <=> Carbamate. Cyanate + H+ + HCO3- <=> CO2 + Carbamate (R03546, EC 4.2.1.104). Catalysed by cyanate lyase: BF49_5917.
Carbamate <=> Carbamoyl phosphate. ATP + Carbamate <=> ADP + Carbamoyl phosphate (R01395, EC 6.3.5.5). Catalysed by carbamoyl-phosphate synthase large subunit: BF49_2890; carbamoyl-phosphate synthase small subunit: BF49_2883.
L-Selenocysteine <=> L-Alanine + Hydrogen selenide. L-Selenocysteine + Reduced acceptor <=> Hydrogen selenide + L-Alanine + Acceptor (R03599, EC 4.4.1.16). Catalysed by cysteine desulfurase / selenocysteine lyase: BF49_0717.
Glutaminyl-tRNA <=> L-Glutamine. ATP + L-Glutamine + tRNA(Gln) <=> AMP + Diphosphate + Glutaminyl-tRNA (R03652, EC 6.1.1.18). Catalysed by glutaminyl-tRNA synthetase: BF49_6724.
Aminoacetone <=> Methylglyoxal. Aminoacetone + H2O + Oxygen <=> Methylglyoxal + Ammonia + Hydrogen peroxide (R02529, EC 1.4.3.4). Catalysed by monoamine oxidase: BF49_0306.
Phylloquinone <=> Phylloquinol. Phylloquinone + NADH + H+ <=> Phylloquinol + NAD+ (R03816, EC 1.6.5.2). Catalysed by NAD(P)H dehydrogenase (quinone): BF49_3096, BF49_6468.
Glutaminyl-tRNA <=> L-Glutamyl-tRNA(Gln). Glutaminyl-tRNA + L-Glutamate + Orthophosphate + ADP <=> L-Glutamyl-tRNA(Gln) + L-Glutamine + ATP + H2O (R03905, EC 6.3.5.7). Catalysed by aspartyl-tRNA(Asn)/glutamyl-tRNA(Gln) amidotransferase subunit A: BF49_1348, BF49_1457, BF49_6048; aspartyl-tRNA(Asn)/glutamyl-tRNA(Gln) amidotransferase subunit B: BF49_6495; aspartyl-tRNA(Asn)/glutamyl-tRNA(Gln) amidotransferase subunit C: BF49_6491.
2',3'-Cyclic CMP <=> 3'-CMP. 2',3'-Cyclic CMP + H2O <=> 3'-CMP (R03929, EC 3.1.4.16). Catalysed by 2',3'-cyclic-nucleotide 2'-phosphodiesterase: BF49_4306.
3'-CMP <=> Cytidine. 3'-CMP + H2O <=> Cytidine + Orthophosphate (R02370, EC 3.1.3.6). Catalysed by 5'/3'-nucleotidase: BF49_6795.
3-Hydroxyisovaleryl-CoA <=> 3-Methylcrotonyl-CoA. 3-Hydroxyisovaleryl-CoA <=> 3-Methylcrotonyl-CoA + H2O (R04137, EC 4.2.1.17). Catalysed by enoyl-CoA hydratase: BF49_1656; 3-hydroxyacyl-CoA dehydrogenase / enoyl-CoA hydratase / 3-hydroxybutyryl-CoA epimerase: BF49_2373, BF49_3997.
(2S,3S)-3-Hydroxy-2-methylbutanoyl-CoA <=> 2-Methylacetoacetyl-CoA. (2S,3S)-3-Hydroxy-2-methylbutanoyl-CoA + NAD+ <=> 2-Methylacetoacetyl-CoA + NADH + H+ (R04203, EC 1.1.1.35). Catalysed by 3-hydroxyacyl-CoA dehydrogenase / enoyl-CoA hydratase / 3-hydroxybutyryl-CoA epimerase: BF49_2373, BF49_3997.
(2S,3S)-3-Hydroxy-2-methylbutanoyl-CoA <=> 2-Methylbut-2-enoyl-CoA. (2S,3S)-3-Hydroxy-2-methylbutanoyl-CoA <=> 2-Methylbut-2-enoyl-CoA + H2O (R04204, EC 4.2.1.17). Catalysed by enoyl-CoA hydratase: BF49_1656; 3-hydroxyacyl-CoA dehydrogenase / enoyl-CoA hydratase / 3-hydroxybutyryl-CoA epimerase: BF49_2373, BF49_3997.
2-Methylbut-2-enoyl-CoA <=> (S)-2-Methylbutanoyl-CoA. (S)-2-Methylbutanoyl-CoA + Acceptor <=> 2-Methylbut-2-enoyl-CoA + Reduced acceptor (R03172, EC 1.3.8.7). Catalysed by acyl-CoA dehydrogenase: BF49_0641, BF49_1188, BF49_1704, BF49_1746, BF49_1753, BF49_2775, BF49_2807, BF49_3530, BF49_4866, BF49_6176, BF49_6181, BF49_7206, BF49_7231.
2-Pyrone-4,6-dicarboxylate <=> (1E)-4-Oxobut-1-ene-1,2,4-tricarboxylate. 2-Pyrone-4,6-dicarboxylate + H2O <=> (1E)-4-Oxobut-1-ene-1,2,4-tricarboxylate (R04277, EC 3.1.1.57). Catalysed by 2-pyrone-4,6-dicarboxylate lactonase: BF49_1201, BF49_3410.
O-1-Alk-1-enyl-2-acyl-sn-glycero-3-phosphoethanolamine <=> 2-Acyl-1-(1-alkenyl)-sn-glycero-3-phosphate. O-1-Alk-1-enyl-2-acyl-sn-glycero-3-phosphoethanolamine + H2O <=> 2-Acyl-1-(1-alkenyl)-sn-glycero-3-phosphate + Ethanolamine (R07385, EC 3.1.4.4). Catalysed by phospholipase D1/2: BF49_6978.
4-Carboxy-4-hydroxy-2-oxoadipate <=> (1E)-4-Oxobut-1-ene-1,2,4-tricarboxylate. 4-Carboxy-4-hydroxy-2-oxoadipate <=> (1E)-4-Oxobut-1-ene-1,2,4-tricarboxylate + H2O (R04478, EC 4.2.1.83). Catalysed by 4-oxalomesaconate hydratase: BF49_1200.
3-(3-Hydroxyphenyl)propanoic acid <=> 3-(2,3-Dihydroxyphenyl)propanoate. 3-(3-Hydroxyphenyl)propanoic acid + Oxygen + NADH + H+ <=> 3-(2,3-Dihydroxyphenyl)propanoate + H2O + NAD+ (R06786, EC 1.14.13.127). Catalysed by 3-(3-hydroxy-phenyl)propionate hydroxylase: BF49_0499, BF49_6344.
Phenylpropanoate <=> cis-3-(Carboxy-ethyl)-3,5-cyclo-hexadiene-1,2-diol. Phenylpropanoate + Oxygen + NADH + H+ <=> cis-3-(Carboxy-ethyl)-3,5-cyclo-hexadiene-1,2-diol + NAD+ (R06782, EC 1.14.12.19). Catalysed by 3-phenylpropionate/trans-cinnamate dioxygenase ferredoxin reductase component: BF49_1851.
5-Hydroxyindoleacetaldehyde <=> 5-Hydroxyindoleacetate. 5-Hydroxyindoleacetaldehyde + NAD+ + H2O <=> 5-Hydroxyindoleacetate + H+ + NADH (R04903, EC 1.2.1.3). Catalysed by aldehyde dehydrogenase (NAD+): BF49_1272, BF49_1867, BF49_3132.
5-Hydroxykynurenamine <=> 4,6-Dihydroxyquinoline. 5-Hydroxykynurenamine + H2O + Oxygen <=> 4,6-Dihydroxyquinoline + Ammonia + Hydrogen peroxide + H2O (R04908, EC 1.4.3.4). Catalysed by monoamine oxidase: BF49_0306.
5-Hydroxykynurenamine <=> 5-Hydroxykynurenine. 5-Hydroxykynurenamine + CO2 <=> 5-Hydroxykynurenine (R04909, EC 4.1.1.28). Catalysed by aromatic-L-amino-acid/L-tryptophan decarboxylase: BF49_5786, BF49_5796.
L-Selenocystathionine <=> Selenohomocysteine. L-Selenocystathionine + H2O <=> Selenohomocysteine + Ammonia + Pyruvate (R04941, EC 4.4.1.13). Catalysed by cysteine-S-conjugate beta-lyase: BF49_7070.
Selenohomocysteine <=> L-Selenomethionine. Selenohomocysteine + 5-Methyltetrahydropteroyltri-L-glutamate <=> L-Selenomethionine + Tetrahydropteroyltri-L-glutamate (R09365, EC 2.1.1.13, 2.1.1.14). Catalysed by 5-methyltetrahydrofolate--homocysteine methyltransferase: BF49_4190; 5-methyltetrahydropteroyltriglutamate--homocysteine methyltransferase: BF49_6044.
L-Selenomethionine <=> Methaneselenol. L-Selenomethionine + H2O <=> Methaneselenol + Ammonia + 2-Oxobutanoate (R04770, EC 4.4.1.11). Catalysed by methionine-gamma-lyase: BF49_5736.
L-Selenomethionine <=> Selenomethionyl-tRNA(Met). ATP + L-Selenomethionine + tRNA(Met) <=> AMP + Diphosphate + Selenomethionyl-tRNA(Met) (R04773, EC 6.1.1.10). Catalysed by methionyl-tRNA synthetase: BF49_6990.
2',3'-Cyclic GMP <=> Guanosine 3'-phosphate. 2',3'-Cyclic GMP + H2O <=> Guanosine 3'-phosphate (R05135, EC 3.1.4.16). Catalysed by 2',3'-cyclic-nucleotide 2'-phosphodiesterase: BF49_4306.
Guanosine 3'-phosphate <=> Guanosine. Guanosine 3'-phosphate + H2O <=> Guanosine + Orthophosphate (R02148, EC 3.1.3.6). Catalysed by 5'/3'-nucleotidase: BF49_6795.
Ethanol <=> Acetaldehyde. Ethanol + 2 Ferricytochrome c <=> 2 Ferrocytochrome c + Acetaldehyde + 2 H+ (R05198, EC 1.1.2.8). Catalysed by alcohol dehydrogenase (cytochrome c): BF49_5350, BF49_5373.
trans-3-Chloroacrylic acid <=> trans-3-Chloroallyl aldehyde. trans-3-Chloroallyl aldehyde + H2O <=> trans-3-Chloroacrylic acid + 2 H+ (R05237, EC 1.2.1.3). Catalysed by aldehyde dehydrogenase (NAD+): BF49_1272, BF49_1867, BF49_3132.
trans-3-Chloroallyl aldehyde <=> trans-3-Chloro-2-propene-1-ol. trans-3-Chloro-2-propene-1-ol + NAD+ <=> trans-3-Chloroallyl aldehyde + NADH + H+ (R05233, EC 1.1.1.1). Catalysed by S-(hydroxymethyl)glutathione dehydrogenase / alcohol dehydrogenase: BF49_4089, BF49_5355, BF49_5361; alcohol dehydrogenase, propanol-preferring: BF49_0969, BF49_1904.
cis-3-Chloroacrylic acid <=> cis-3-Chloroallyl aldehyde. cis-3-Chloroallyl aldehyde + H2O <=> cis-3-Chloroacrylic acid + 2 H+ (R05238, EC 1.2.1.3). Catalysed by aldehyde dehydrogenase (NAD+): BF49_1272, BF49_1867, BF49_3132.
cis-3-Chloroallyl aldehyde <=> cis-3-Chloro-2-propene-1-ol. cis-3-Chloro-2-propene-1-ol + NAD+ <=> cis-3-Chloroallyl aldehyde + NADH + H+ (R05234, EC 1.1.1.1). Catalysed by S-(hydroxymethyl)glutathione dehydrogenase / alcohol dehydrogenase: BF49_4089, BF49_5355, BF49_5361; alcohol dehydrogenase, propanol-preferring: BF49_0969, BF49_1904.
Chloroacetic acid <=> Chloroacetaldehyde. Chloroacetaldehyde + NAD+ + H2O <=> Chloroacetic acid + NADH + H+ (R05286, EC 1.2.1.3). Catalysed by aldehyde dehydrogenase (NAD+): BF49_1272, BF49_1867, BF49_3132.
Chloroacetaldehyde <=> 2-Chloroethanol. 2-Chloroethanol + 2 Ferricytochrome c <=> Chloroacetaldehyde + 2 Ferrocytochrome c + 2 H+ (R05285, EC 1.1.2.8). Catalysed by alcohol dehydrogenase (cytochrome c): BF49_5350, BF49_5373.
Chloroacetic acid <=> Glycolate. Chloroacetic acid + H2O <=> Glycolate + Hydrochloric acid (R05287, EC 3.8.1.2, 3.8.1.3). Catalysed by 2-haloacid dehalogenase: BF49_0687, BF49_3087; haloacetate dehalogenase: BF49_3030.
2-Chloromaleylacetate <=> 2-Maleylacetate. 2-Chloromaleylacetate + NADH <=> 2-Maleylacetate + NAD+ + Cl- (R05355, EC 1.3.1.32). Catalysed by maleylacetate reductase: BF49_1390, BF49_7192.
cis-2-Chloro-4-carboxymethylenebut-2-en-1,4-olide <=> 2-Chloromaleylacetate. cis-2-Chloro-4-carboxymethylenebut-2-en-1,4-olide + H2O <=> 2-Chloromaleylacetate (R05511, EC 3.1.1.45). Catalysed by carboxymethylenebutenolidase: BF49_2305, BF49_2977, BF49_4675, BF49_4833, BF49_7316.
4-Chlorocatechol <=> 5-Chloro-2-hydroxymuconic semialdehyde. 4-Chlorocatechol + Oxygen <=> 5-Chloro-2-hydroxymuconic semialdehyde (R05406, EC 1.13.11.2). Catalysed by catechol 2,3-dioxygenase: BF49_2811, BF49_7169.
Cyanuric acid <=> 1-Carboxybiuret. Cyanuric acid + H2O <=> 1-Carboxybiuret (R12332, EC 3.5.2.15). Catalysed by cyanuric acid amidohydrolase: BF49_2819.
Biuret <=> Urea-1-carboxylate. Biuret + H2O <=> Urea-1-carboxylate + Ammonia (R05563, EC 3.5.1.84). Catalysed by biuret amidohydrolase: BF49_1962, BF49_5478.
D-Galactarate <=> 5-Dehydro-4-deoxy-D-glucarate. D-Galactarate <=> 5-Dehydro-4-deoxy-D-glucarate + H2O (R05608, EC 4.2.1.42). Catalysed by galactarate dehydratase: BF49_5761.
Cobalt-precorrin 3 <=> Cobalt-precorrin 4. Cobalt-precorrin 3 + S-Adenosyl-L-methionine <=> Cobalt-precorrin 4 + S-Adenosyl-L-homocysteine (R05809, EC 2.1.1.131). Catalysed by precorrin-3B C17-methyltransferase / cobalt-factor III methyltransferase: BF49_1431.
L-Allothreonine <=> Glycine. L-Allothreonine <=> Glycine + Acetaldehyde (R06171, EC 4.1.2.48). Catalysed by threonine aldolase: BF49_5939.
(R,R)-Tartaric acid <=> 2-Hydroxy-3-oxosuccinate. (R,R)-Tartaric acid + NAD+ <=> 2-Hydroxy-3-oxosuccinate + NADH + H+ (R06180, EC 1.1.1.93). Catalysed by tartrate dehydrogenase/decarboxylase / D-malate dehydrogenase: BF49_1775, BF49_5093.
4-Fluorocatechol <=> 3-Fluoro-cis,cis-muconate. 4-Fluorocatechol + Oxygen <=> 3-Fluoro-cis,cis-muconate (R08115, EC 1.13.11.1). Catalysed by catechol 1,2-dioxygenase: BF49_7260.
4-Fluoromuconolactone <=> 2-Maleylacetate. 4-Fluoromuconolactone + H2O <=> 2-Maleylacetate + Hydrofluoric acid (R08121, EC 3.1.1.45). Catalysed by carboxymethylenebutenolidase: BF49_2305, BF49_2977, BF49_4675, BF49_4833, BF49_7316.
1D-chiro-Inositol <=> 1-Keto-D-chiro-inositol. 1D-chiro-Inositol + NAD+ <=> 1-Keto-D-chiro-inositol + NADH + H+ (R09951, EC 1.1.1.369). Catalysed by myo-inositol 2-dehydrogenase / D-chiro-inositol 1-dehydrogenase: BF49_1336.
Linamarin <=> Acetone cyanohydrin. Linamarin + H2O <=> Acetone cyanohydrin + beta-D-Glucose (R10040, EC 3.2.1.21). Catalysed by beta-glucosidase: BF49_5413, BF49_5414.
Biotin sulfoxide <=> Biotin. Biotin sulfoxide + NADPH + H+ <=> Biotin + NADP+ + H2O (R10127, EC 1.-.-.-). Catalysed by biotin/methionine sulfoxide reductase: BF49_5313.
Furfural <=> 2-Furoate. Furfural + H2O + Oxygen <=> 2-Furoate + Hydrogen peroxide (R10212). Catalysed by 5-(hydroxymethyl)furfural/furfural oxidase: BF49_1118.
2-Dehydro-3-deoxy-L-fuconate <=> 2,4-Diketo-3-deoxy-L-fuconate. 2-Dehydro-3-deoxy-L-fuconate + NAD+ <=> 2,4-Diketo-3-deoxy-L-fuconate + NADH + H+ (R10690, EC 1.1.1.434). Catalysed by 2-dehydro-3-deoxy-L-fuconate 4-dehydrogenase: BF49_1141.
(S)-2-Aminobutanoate <=> 2-Oxobutanoate. (S)-2-Aminobutanoate + 2-Oxoglutarate <=> 2-Oxobutanoate + L-Glutamate (R10991, EC 2.6.1.42). Catalysed by branched-chain amino acid aminotransferase: BF49_0550, BF49_2993.
(S)-2-Aminobutanoate <=> gamma-L-Glutamyl-L-2-aminobutyrate. ATP + L-Glutamate + (S)-2-Aminobutanoate <=> ADP + Orthophosphate + gamma-L-Glutamyl-L-2-aminobutyrate (R10993, EC 6.3.2.2). Catalysed by glutamate---cysteine ligase: BF49_4001.
gamma-L-Glutamyl-L-2-aminobutyrate <=> Ophthalmate. ATP + gamma-L-Glutamyl-L-2-aminobutyrate + Glycine <=> ADP + Orthophosphate + Ophthalmate (R10994, EC 6.3.2.3). Catalysed by glutathione synthase: BF49_0174.
H. pylori KDO2-lipid IVA <=> Stearoyl-KDO2-lipid IVA. Octadecanoyl-[acyl-carrier protein] + H. pylori KDO2-lipid IVA <=> Stearoyl-KDO2-lipid IVA + Acyl-carrier protein (R12193, EC 2.3.1.-). Catalysed by Kdo2-lipid IVA lauroyltransferase/acyltransferase: BF49_1242.
Acyl-[acyl-carrier protein] <=> Acyl phosphate. Acyl-[acyl-carrier protein] + Orthophosphate <=> Acyl phosphate + Acyl-carrier protein (R12240, EC 2.3.1.274). Catalysed by phosphate acyltransferase: BF49_6560.
Daidzin <=> Daidzein. Daidzin + H2O <=> Daidzein + beta-D-Glucose (R13051, EC 3.2.1.21). Catalysed by beta-glucosidase: BF49_5413, BF49_5414.
Triuret <=> 1-Carboxybiuret. Triuret + H2O <=> 1-Carboxybiuret + Ammonia (R13636, EC 3.5.2.-). Catalysed by triuret hydrolase: BF49_1962.
Acyl-[acyl-carrier protein] + Malonyl-[acyl-carrier protein] <=> 3-Oxoacyl-[acyl-carrier protein] + CO2 + Acyl-carrier protein (R02768, EC 2.3.1.179, 2.3.1.41). Catalysed by 3-oxoacyl-[acyl-carrier-protein] synthase I: BF49_0065; 3-oxoacyl-[acyl-carrier-protein] synthase II: BF49_0981, BF49_1240, BF49_1241, BF49_2262.

## Other genes on the map
BF49_1925: Cytochrome c oxidase subunit CcoN EC 1931 [K00404; EC 7.1.1.9]
BF49_1924: Cytochrome c oxidase subunit CcoO EC 1931 [K00405]
BF49_1922: Cytochrome c oxidase subunit CcoP EC 1931 [K00406]
BF49_5266: Cytochrome c oxidase polypeptide III EC 1931 [K00406]
BF49_1923: Cytochrome c oxidase subunit CcoQ EC 1931 [K00407]
BF49_2306: Ubiquinolcytochrome c reductase cytochrome [K00410]
BF49_2307: Ubiquinolcytochrome [K00411; EC 7.1.1.8]
BF49_0808: Fatty acid desaturase EC 114191 Delta9 fatty acid desaturase EC 114191 [K00507; EC 1.14.19.1]
BF49_4375: Fatty acid desaturase EC 114191 Delta9 fatty acid desaturase EC 114191 [K00507; EC 1.14.19.1]
BF49_5075: Fatty acid desaturase EC 114191 Delta9 fatty acid desaturase EC 114191 [K00507; EC 1.14.19.1]
BF49_4025: ATP synthase F0 sector subunit a [K02108]
BF49_4022: ATP synthase F0 sector subunit b [K02109]
BF49_4024: ATP synthase F0 sector subunit c [K02110]
BF49_0417: ATP synthase alpha chain EC 36314 [K02111; EC 7.1.2.2, 7.2.2.1]
BF49_0419: ATP synthase beta chain EC 36314 [K02112; EC 7.1.2.2, 7.2.2.1]
BF49_0416: ATP synthase delta chain EC 36314 [K02113]
BF49_0420: ATP synthase epsilon chain EC 36314 [K02114]
BF49_0418: ATP synthase gamma chain EC 36314 [K02115]
BF49_4011: Cytochrome oxidase biogenesis protein Cox11CtaG copper delivery to Cox1 [K02258]
BF49_2058: Cytochrome c oxidase polypeptide I EC 1931 [K02274; EC 7.1.1.9]
BF49_3780: Cytochrome c oxidase BOa3type chain I EC 1931 [K02274; EC 7.1.1.9]
BF49_4008: Cytochrome c oxidase polypeptide I EC 1931 [K02274; EC 7.1.1.9]
BF49_5273: Cytochrome c oxidase polypeptide I EC 1931 [K02274; EC 7.1.1.9]
BF49_7031: Cytochrome c oxidase BOa3type chain I EC 1931 [K02274; EC 7.1.1.9]
BF49_2057: Cytochrome c oxidase polypeptide II EC 1931 [K02275; EC 7.1.1.9]
BF49_3781: Cytochrome c oxidase BOa3type chain II EC 1931 [K02275; EC 7.1.1.9]
BF49_4007: Cytochrome c oxidase polypeptide II EC 1931 [K02275; EC 7.1.1.9]
BF49_5274: Cytochrome c oxidase polypeptide II EC 1931 [K02275; EC 7.1.1.9]
BF49_7030: Cytochrome c oxidase BOa3type chain II EC 1931 [K02275; EC 7.1.1.9]
BF49_2059: Cytochrome c oxidase polypeptide III EC 1931 [K02276; EC 7.1.1.9]
BF49_4012: Cytochrome c oxidase polypeptide III EC 1931 [K02276; EC 7.1.1.9]
BF49_5272: Cytochrome c oxidase polypeptide III EC 1931 [K02276; EC 7.1.1.9]
BF49_2060: hypothetical protein [K02277; EC 7.1.1.9]
BF49_0627: Cytochrome O ubiquinol oxidase subunit III EC 1103 [K02299]
BF49_1971: Cytochrome O ubiquinol oxidase subunit III EC 1103 [K02299]
BF49_0626: Cytochrome O ubiquinol oxidase subunit IV EC 1103 [K02300]
BF49_1970: Cytochrome O ubiquinol oxidase subunit IV EC 1103 [K02300]
BF49_1329: Lfucose mutarotase [K02431; EC 5.1.3.29]
BF49_5745: Fucose operon fucU protein [K02431; EC 5.1.3.29]
BF49_5717: ADPheptoselipooligosaccharide heptosyltransferase II EC 241 [K02843; EC 2.4.99.24]
BF49_5037: FIG00442610 hypothetical protein [K02847; EC 2.4.99.26]
BF49_5720: FIG00442610 hypothetical protein [K02847; EC 2.4.99.26]
BF49_5047: Cell division protein FtsI Peptidoglycan synthetase EC 241129 [K03587; EC 3.4.16.4]
BF49_7239: Monofunctional biosynthetic peptidoglycan transglycosylase EC 242 [K03814; EC 2.4.99.28]
BF49_2414: GbcA Glycine betaine demethylase subunit [K03862; EC 1.14.13.82]
BF49_2412: Flavodoxin reductases ferredoxinNADPH reductases family 1 Vanillate Odemethylase oxidoreductase EC 11413 [K03863]
BF49_2726: NADH dehydrogenase EC 16993 [K03885; EC 1.6.5.9]
BF49_3718: NADH dehydrogenase EC 16993 [K03885; EC 1.6.5.9]
BF49_0741: Multimodular transpeptidasetransglycosylase EC 241129 EC 34 [K05366; EC 2.4.99.28, 3.4.16.4]
BF49_1585: Multimodular transpeptidasetransglycosylase EC 241129 EC 34 [K05366; EC 2.4.99.28, 3.4.16.4]
BF49_7276: Multimodular transpeptidasetransglycosylase EC 241129 EC 34 [K05366; EC 2.4.99.28, 3.4.16.4]
BF49_7076: Penicillininsensitive transglycosylase EC 242 transpeptidase PBP1C [K05367; EC 2.4.99.28]
BF49_6987: DalanylDalanine carboxypeptidase EC 34164 [K07258; EC 3.4.16.4]
BF49_3076: Cytochrome c2 [K08738]
BF49_3787: Cytochrome c2 [K08738]
BF49_4196: membrane ctype cytochrome cy [K08738]
BF49_4592: Cytochrome c [K08738]
BF49_5012: Cytochrome c2 [K08738]
BF49_5265: Diheme cytochrome c Class I probably related to cytochrome c oxidase function [K08738]
BF49_5267: Bll6196 protein [K16254]

## Modules complete in this genome
Valine/isoleucine biosynthesis, pyruvate => valine / 2-oxobutanoate => isoleucine (M00019)
Serine biosynthesis, glycerate-3P => serine (M00020)
Cysteine biosynthesis, serine => cysteine (M00021)
Shikimate pathway, phosphoenolpyruvate + erythrose-4P => chorismate (M00022)
Tryptophan biosynthesis, chorismate => tryptophan (M00023)
Tetrahydrofolate biosynthesis, GTP => THF (M00126)
Histidine biosynthesis, PRPP => histidine (M00026)
Ornithine biosynthesis, glutamate => ornithine (M00028)
De novo purine biosynthesis, PRPP + glutamine => IMP (M00048)
Adenine ribonucleotide biosynthesis, IMP => ADP,ATP (M00049)
Guanine ribonucleotide biosynthesis, IMP => GDP,GTP (M00050)
Pyrimidine ribonucleotide biosynthesis, UMP => UDP/UTP,CDP/CTP (M00052)
Cytochrome c oxidase, cbb3-type (M00156)
Polyamine biosynthesis, arginine => ornithine => putrescine (M00134)
beta-Oxidation, acyl-CoA synthesis (M00086)
ADP-LDmanHep biosynthesis, sedoheptulose-7P => ADP-LDmanHep (M00064)
NADH:quinone oxidoreductase, prokaryotes (M00144)
Succinate dehydrogenase, prokaryotes (M00149)
Citrate cycle, first carbon oxidation, oxaloacetate => 2-oxoglutarate (M00010)
Citrate cycle, second carbon oxidation, 2-oxoglutarate => oxaloacetate (M00011)
Glyoxylate cycle (M00012)
Glycolysis, core module involving three-carbon compounds (M00002)
Gluconeogenesis, oxaloacetate => fructose-6P (M00003)
Pentose phosphate pathway (Pentose phosphate cycle) (M00004)
PRPP biosynthesis, ribose-5P => PRPP (M00005)
Pentose phosphate pathway, oxidative phase, glucose-6P => ribulose-5P (M00006)
NAD biosynthesis, aspartate => quinolinate => NAD (M00115)
Glutathione biosynthesis, glutamate => glutathione (M00118)
Pentose phosphate pathway, non-oxidative phase, fructose-6P => ribose-5P (M00007)
Citrate cycle (TCA cycle, Krebs cycle) (M00009)
Proline biosynthesis, glutamate => proline (M00015)
Lysine biosynthesis, succinyl-DAP pathway, aspartate => lysine (M00016)
Threonine biosynthesis, aspartate => homoserine => threonine (M00018)
Coenzyme A biosynthesis, pantothenate => CoA (M00120)
Cobalamin biosynthesis, cobyrinate a,c-diamide => cobalamin (M00122)
Propanoyl-CoA metabolism, propanoyl-CoA => succinyl-CoA (M00741)
Assimilatory sulfate reduction, sulfate => H2S (M00176)
Denitrification, nitrate => nitrogen (M00529)
Cytochrome bc1 complex respiratory unit (M00151)
Cytochrome c oxidase, prokaryotes (M00155)
UDP-Glc biosynthesis, Glc => UDP-Glc (M00549)
Galactonate degradation, De Ley-Doudoroff pathway, galactonate => glycerate-3P (M00552)
Glycine cleavage system (M00621)
Cytochrome o ubiquinol oxidase (M00417)
Assimilatory nitrate reduction, nitrate => ammonia (M00531)
Sulfur oxidation, SOX system, thiosulfate => sulfate (M00595)
Trehalose biosynthesis, D-glucose-1P => trehalose (M00565)
Isoleucine biosynthesis, threonine => 2-oxobutanoate => isoleucine (M00570)
F-type ATPase, prokaryotes and chloroplasts (M00157)
Phosphate acetyltransferase-acetate kinase pathway, acetyl-CoA => acetate (M00579)
Leucine biosynthesis, 2-oxoisovalerate => 2-oxoisocaproate (M00432)
Fatty acid biosynthesis, initiation (M00082)
Fatty acid biosynthesis, elongation (M00083)
CAM (Crassulacean acid metabolism), dark (M00168)
Pyruvate oxidation, pyruvate => acetyl-CoA (M00307)
beta-Oxidation (M00087)
Phosphatidylcholine (PC) biosynthesis, PE => PC (M00091)
Phosphatidylethanolamine (PE) biosynthesis, PA => PS => PE (M00093)
Reductive pentose phosphate cycle (Calvin cycle) (M00165)
CAM (Crassulacean acid metabolism), light (M00169)
dTDP-L-Rha biosynthesis, Glc-1P => dTDP-L-Rha (M00793)
Glycogen biosynthesis, glucose-1P => glycogen/starch (M00854)
Lipoic acid biosynthesis, plants and bacteria, octanoyl-ACP => dihydrolipoyl-E2/H (M00881)
Molybdenum cofactor biosynthesis, GTP => molybdenum cofactor (M00880)
Proline degradation, proline => glutamate (M00970)
Cobalamin biosynthesis, aerobic, uroporphyrinogen III => precorrin 2 => cobyrinate a,c-diamide (M00925)
UDP-GlcNAc biosynthesis, prokaryotes, Fru-6P => UDP-GlcNAc (M00909)
Adenine ribonucleotide degradation, AMP => Urate (M00958)
UDP-MurNAc biosynthesis, Fru-6P => UDP-MurNAc (M00995)
GDP-L-Fuc biosynthesis, GDP-Man => GDP-L-Fuc (M01016)
PreQ1 biosynthesis, GTP => 7-Aminomethyl-7-deazaguanine (M00988)
UDP-GlcA/GalA biosynthesis, UDP-Glc => UDP-GlcA => UDP-GalA (M00999)
GDP-D-Rha4N biosynthesis, Fru-6P => GDP-D-Rha4N (M01006)
GDP-Man biosynthesis, Fru-6P => GDP-Man (M01000)
